Path2Models BMID000000142284: Butirosin and neomycin biosynthesis
Organism: Streptomyces cattleya (strain ATCC 35852 / DSM 46488 / JCM 4925 / NBRC 14057 / NRRL 8057)
3 reactions and 9 genes.
The model assigns no subsystems; reactions are grouped by the KEGG pathway of their KEGG reaction, so a group may be only a fragment of its pathway. Arrows are two-way because the pipeline did not curate directions.

- H(+) + beta-D-glucose 6-phosphate(2-) + ADP <-> ATP + D-glucopyranose in the intracellular. ATP:D-glucose 6-phosphotransferase (EC 2.7.1.1, 2.7.1.2), encoded by SCATT_08100 or SCATT_12540 or SCATT_24400 or SCATT_47990 or SCATT_p03160. KEGG R00299.
- 2 H(+) + NADH(2-) + flavin mononucleotide <-> FMNH2 + NAD(+) in the intracellular. FMNH2:NAD+ oxidoreductase (EC 1.5.1.-, 1.5.1.29, 1.5.1.39, 1.5.1.41, 1.5.1.42), encoded by MetaCyc_GJCM_6938_MONOMER or MetaCyc_GJCM_7402_MONOMER. KEGG R05705.
- 2 H(+) + flavin mononucleotide + NADPH <-> FMNH2 + NADP(+) in the intracellular. FMNH2:NADP+ oxidoreductase (EC 1.5.1.-, 1.5.1.29, 1.5.1.38, 1.5.1.39), encoded by MetaCyc_GJCM_2381_MONOMER or MetaCyc_GJCM_7182_MONOMER. KEGG R05706.

Genes: SCATT_08100, SCATT_12540, SCATT_24400, SCATT_47990, SCATT_p03160, MetaCyc_GJCM_6938_MONOMER, MetaCyc_GJCM_7402_MONOMER, MetaCyc_GJCM_2381_MONOMER, MetaCyc_GJCM_7182_MONOMER